Pseudomonas_SEED_model (SystemsBioinformatics/pub-data): Flavone and flavonol biosynthesis
Organism: Pseudomonas putida KT2440
3 reactions and 2 genes.
The model file names no subsystems; reactions are grouped by the subsystem or pathway that their identifiers have in BiGG, VMH, KEGG or MetaCyc, so a group may be only a fragment of its pathway.

- S-Adenosyl-L-methionine + Myricetin ⇌ H+ + S-Adenosyl-homocysteine + Laricitrin in the cytosol_0. S adenosyl L methionine myricetin O methyltransferase (EC 2.1.1.149, 2.1.1.267), encoded by PP_3763. PROTEIN_ASSOCIATION:PP_3763
- S-Adenosyl-L-methionine + Apigenin ⇌ H+ + S-Adenosyl-homocysteine + Acacetin in the cytosol_0. S Adenosyl L methionine 5 7 4 trihydroxyflavone 4 O methyltransferase (EC 2.1.1.75), encoded by PP_5365. PROTEIN_ASSOCIATION:PP_5365
- S-Adenosyl-L-methionine + Laricitrin ⇌ H+ + S-Adenosyl-homocysteine + Syringetin in the cytosol_0. S adenosyl L methionine myricetin O methyltransferase (EC 2.1.1.149), encoded by PP_3763. PROTEIN_ASSOCIATION:PP_3763